CC (cumbof/muODE): glycolysis I (from glucose 6-phosphate)
Organism: an organism or community that the file does not name
44 reactions and 12 genes.

1. 2-phospho-D-glycerate hydro-lyase (phosphoenolpyruvate-forming), EC 4.2.1.11
   2-Phospho-D-glycerate ⇌ H2O + Phosphoenolpyruvate  (cytosol)

2. ATP:pyruvate 2-O-phosphotransferase, EC 2.7.1.40
   H+ + ADP + Phosphoenolpyruvate → Pyruvate + ATP  (cytosol)
   Genes: CP102277_1_1327

3. ATP:pyruvate,water phosphotransferase, EC 2.7.9.2
   H2O + Pyruvate + ATP → Phosphate + 3 H+ + AMP + Phosphoenolpyruvate  (cytosol)

4. GTP:pyruvate 2-O-phosphotransferase, EC 2.7.1.40
   H+ + Phosphoenolpyruvate + GDP → Pyruvate + GTP  (cytosol)
   Genes: CP102277_1_1327

5. CTP:pyruvate 2-O-phosphotransferase, EC 2.7.1.40
   H+ + Phosphoenolpyruvate + CDP → Pyruvate + CTP  (cytosol)
   Genes: CP102277_1_1327

6. CTP:D-fructose-6-phosphate 1-phosphotransferase, EC 2.7.1.11
   CTP + D-fructose-6-phosphate → H+ + CDP + D-fructose-1,6-bisphosphate  (cytosol)
   Genes: CP102277_1_2929 or CP102277_1_3007

7. D-Fructose-1,6-bisphosphate 1-phosphohydrolase, EC 3.1.3.11
   H2O + D-fructose-1,6-bisphosphate → Phosphate + D-fructose-6-phosphate  (cytosol)
   Genes: CP102277_1_2165 or CP102277_1_3013

8. ATP:D-fructose-6-phosphate 1-phosphotransferase, EC 2.7.1.11
   ATP + D-fructose-6-phosphate → H+ + ADP + D-fructose-1,6-bisphosphate  (cytosol)
   Genes: CP102277_1_2929 or CP102277_1_3007

9. D-fructose-1,6-bisphosphate D-glyceraldehyde-3-phosphate-lyase (glycerone-phosphate-forming), EC 4.1.2.13
   D-fructose-1,6-bisphosphate ⇌ Glycerone-phosphate + Glyceraldehyde3-phosphate  (cytosol)
   Genes: CP102277_1_575

10. D-glyceraldehyde-3-phosphate aldose-ketose-isomerase, EC 5.3.1.1
   Glyceraldehyde3-phosphate ⇌ Glycerone-phosphate  (cytosol)
   Genes: CP102277_1_1322

11. Sedoheptulose 1,7-bisphosphate D-glyceraldehyde-3-phosphate-lyase, EC 4.1.2.13
   Sedoheptulose 1,7-bisphosphate ⇌ Glycerone-phosphate + D-Erythrose4-phosphate  (cytosol)
   Genes: CP102277_1_575

12. D-Fructose 1-phosphate D-glyceraldehyde-3-phosphate-lyase, EC 4.1.2.13
   D-fructose-1-phosphate ⇌ Glycerone-phosphate + D-Glyceraldehyde  (cytosol)
   Genes: CP102277_1_575

13. beta-D-fructose-1,6-bisphosphate D-glyceraldehyde-3-phosphate-lyase (glycerone-phosphate-forming), EC 4.1.2.13
   1,6-di-O-phosphonato-beta-D-fructofuranose ⇌ Glycerone-phosphate + Glyceraldehyde3-phosphate  (cytosol)
   Genes: CP102277_1_575

14. D-Glyceraldehyde-3-phosphate:NAD+ oxidoreductase(phosphorylating), EC 1.2.1.12
   Phosphate + NAD + Glyceraldehyde3-phosphate ⇌ H+ + NADH + 1,3-Bisphospho-D-glycerate  (cytosol)
   Genes: CP102277_1_1320 or CP102277_1_1959

15. ATP:3-phospho-D-glycerate 1-phosphotransferase, EC 2.7.2.3
   ATP + 3-Phosphoglycerate ⇌ ADP + 1,3-Bisphospho-D-glycerate  (cytosol)
   Genes: CP102277_1_1321

16. 3-phospho-D-glycerate 1,2-phosphomutase, EC 5.4.2.11
   H+ + 1,3-Bisphospho-D-glycerate → DPG  (cytosol)

17. 2,3-bisphospho-D-glycerate 2-phosphohydrolase, EC 5.4.2.11
   H2O + DPG → Phosphate + 2 H+ + 3-Phosphoglycerate  (cytosol)

18. 2-Phospho-D-glycerate 2,3-phosphomutase, EC 5.4.2.12
   2-Phospho-D-glycerate ⇌ 3-Phosphoglycerate  (cytosol)
   Genes: CP102277_1_1323

19. UTP:D-fructose-6-phosphate 1-phosphotransferase, EC 2.7.1.11
   UTP + D-fructose-6-phosphate → H+ + UDP + D-fructose-1,6-bisphosphate  (cytosol)
   Genes: CP102277_1_2929 or CP102277_1_3007

20. ITP:D-fructose-6-phosphate 1-phosphotransferase, EC 2.7.1.11
   ITP + D-fructose-6-phosphate → H+ + IDP + D-fructose-1,6-bisphosphate  (cytosol)
   Genes: CP102277_1_2929 or CP102277_1_3007

21. ITP:pyruvate 2-O-phosphotransferase, EC 2.7.1.40
   H+ + Phosphoenolpyruvate + IDP → Pyruvate + ITP  (cytosol)
   Genes: CP102277_1_1327

22. ITP:Sedoheptulose 7-phosphate 1-phosphotransferase, EC 2.7.1.11
   ITP + Sedoheptulose7-phosphate → H+ + IDP + Sedoheptulose 1,7-bisphosphate  (cytosol)
   Genes: CP102277_1_2929 or CP102277_1_3007

23. ITP:D-Tagatose 6-phosphate 1-phosphotransferase, EC 2.7.1.11
   ITP + D-Tagatose 6-phosphate → H+ + IDP + D-Tagatose 1,6-biphosphate  (cytosol)
   Genes: CP102277_1_2929 or CP102277_1_3007

24. ITP:D-fructose-6-phosphate 1-phosphotransferase, EC 2.7.1.11
   ITP + 6-O-phosphonato-beta-D-fructofuranose → H+ + IDP + 1,6-di-O-phosphonato-beta-D-fructofuranose  (cytosol)
   Genes: CP102277_1_2929 or CP102277_1_3007

25. beta-D-Fructose 1,6-bisphosphate 1-phosphohydrolase, EC 3.1.3.11
   H2O + 1,6-di-O-phosphonato-beta-D-fructofuranose → Phosphate + 6-O-phosphonato-beta-D-fructofuranose  (cytosol)
   Genes: CP102277_1_2165 or CP102277_1_3013

26. CTP:D-fructose-6-phosphate 1-phosphotransferase, EC 2.7.1.11
   CTP + 6-O-phosphonato-beta-D-fructofuranose → H+ + CDP + 1,6-di-O-phosphonato-beta-D-fructofuranose  (cytosol)
   Genes: CP102277_1_2929 or CP102277_1_3007

27. Fructose-bisphosphatase, EC 3.1.3.11
   H2O + 1,6-di-O-phosphonato-beta-D-fructofuranose → Phosphate + D-fructose-6-phosphate  (cytosol)
   Genes: CP102277_1_2165 or CP102277_1_3013

28. D-glucose-6-phosphate aldose-ketose-isomerase, EC 5.3.1.9
   D-glucose-6-phosphate ⇌ D-fructose-6-phosphate  (cytosol)
   Genes: CP102277_1_2730

29. beta-D-Glucose 6-phosphate ketol-isomerase, EC 5.3.1.9
   beta-D-Glucose 6-phosphate ⇌ D-fructose-6-phosphate  (cytosol)
   Genes: CP102277_1_2730

30. UTP:D-fructose-6-phosphate 1-phosphotransferase, EC 2.7.1.11
   UTP + 6-O-phosphonato-beta-D-fructofuranose → H+ + UDP + 1,6-di-O-phosphonato-beta-D-fructofuranose  (cytosol)
   Genes: CP102277_1_2929 or CP102277_1_3007

31. alpha-D-Glucose 6-phosphate ketol-isomerase, EC 5.3.1.9
   6-O-phosphonato-alpha-D-glucopyranose ⇌ 6-O-phosphonato-beta-D-fructofuranose  (cytosol)
   Genes: CP102277_1_2730

32. ATP:D-fructose-6-phosphate 1-phosphotransferase, EC 2.7.1.11
   ATP + 6-O-phosphonato-beta-D-fructofuranose → H+ + ADP + 1,6-di-O-phosphonato-beta-D-fructofuranose  (cytosol)
   Genes: CP102277_1_2929 or CP102277_1_3007

33. CTP:Sedoheptulose 7-phosphate 1-phosphotransferase, EC 2.7.1.11
   CTP + Sedoheptulose7-phosphate → H+ + CDP + Sedoheptulose 1,7-bisphosphate  (cytosol)
   Genes: CP102277_1_2929 or CP102277_1_3007

34. CTP:D-Tagatose 6-phosphate 1-phosphotransferase, EC 2.7.1.11
   CTP + D-Tagatose 6-phosphate → H+ + CDP + D-Tagatose 1,6-biphosphate  (cytosol)
   Genes: CP102277_1_2929 or CP102277_1_3007

35. UTP:pyruvate 2-O-phosphotransferase, EC 2.7.1.40
   H+ + UDP + Phosphoenolpyruvate → Pyruvate + UTP  (cytosol)
   Genes: CP102277_1_1327

36. UTP:Sedoheptulose 7-phosphate 1-phosphotransferase, EC 2.7.1.11
   UTP + Sedoheptulose7-phosphate → H+ + UDP + Sedoheptulose 1,7-bisphosphate  (cytosol)
   Genes: CP102277_1_2929 or CP102277_1_3007

37. UTP:D-Tagatose 6-phosphate 1-phosphotransferase, EC 2.7.1.11
   UTP + D-Tagatose 6-phosphate → H+ + UDP + D-Tagatose 1,6-biphosphate  (cytosol)
   Genes: CP102277_1_2929 or CP102277_1_3007

38. dATP:pyruvate 2-O-phosphotransferase, EC 2.7.1.40
   H+ + Phosphoenolpyruvate + dADP → Pyruvate + dATP  (cytosol)
   Genes: CP102277_1_1327

39. dGTP:pyruvate 2-O-phosphotransferase, EC 2.7.1.40
   H+ + Phosphoenolpyruvate + dGDP → Pyruvate + dGTP  (cytosol)
   Genes: CP102277_1_1327

40. NTP:pyruvate O2-phosphotransferase, EC 2.7.1.40
   H+ + Phosphoenolpyruvate + NDP → Pyruvate + NTP  (cytosol)
   Genes: CP102277_1_1327

41. ATP:Sedoheptulose 7-phosphate 1-phosphotransferase, EC 2.7.1.11
   ATP + Sedoheptulose7-phosphate → H+ + ADP + Sedoheptulose 1,7-bisphosphate  (cytosol)
   Genes: CP102277_1_2929 or CP102277_1_3007

42. alpha-D-Glucose 6-phosphate ketol-isomerase, EC 5.3.1.9
   D-glucose-6-phosphate ⇌ beta-D-Glucose 6-phosphate  (cytosol)
   Genes: CP102277_1_2730

43. ATP:D-tagatose-6-phosphate 1-phosphotransferase, EC 2.7.1.11
   ATP + D-Tagatose 6-phosphate → H+ + ADP + D-Tagatose 1,6-biphosphate  (cytosol)
   Genes: CP102277_1_2929 or CP102277_1_3007

44. 3-Phospho-D-erythronate hydro-lyase, EC 4.2.1.11
   3-Phospho-D-erythronate ⇌ H2O + Phosphoenol-4-deoxy-3-tetrulosonate  (cytosol)